One subsystem of AGORA2 Prevotella veroralis DSM 19559, a genome-scale metabolic model of Prevotella veroralis DSM 19559, version 2.01: 14 reactions and 18 genes.
Reactions are grouped by the subsystem they have in other AGORA2 strains.

reaction | equation | compartment | EC | gene rule | PMID
pyruvate carboxylase | ATP + Bicarbonate + Pyruvate => ADP + H+ + Oxaloacetate + phosphate | cytoplasm | 6.4.1.1 | g.29670.CDS.1420 | -
Malate Dehydrogenase | L-malate + NAD+ <=> H+ + NADH + Oxaloacetate | cytoplasm | 1.1.1.299, 1.1.1.37 | 1122993.3.363_38.peg | -
ITP oxaloacetate carboxy lyase adding ITP phosphoenolpyruvate forming, irreversible | ITP(3-) + Oxaloacetate => CO2 + IDP(3-) + Phosphoenolpyruvate | cytoplasm | - | g.29670.CDS.2382 | -
phosphoenolpyruvate carboxykinase | ATP + Oxaloacetate => ADP + CO2 + Phosphoenolpyruvate | cytoplasm | 4.1.1.49 | 1122993.3.981_20.peg | -
succinate dehyrdogenase | FADH2 + Ubiquinone-8 <=> FAD + Ubiquinol-8 | cytoplasm | 1.3.99.1 | g.29670.CDS.1244 and g.29670.CDS.1016 | -
fumarate reductase | Fumarate + Menaquinol 8 => Menaquinone 8 + Succinate | cytoplasm | 1.3.99.1 | 1122993.3.1005_23.peg or 1122993.3.1007_22.peg or 1122993.3.1008_25_32.peg | -
succinate dehydrogenase (irreversible) (menaquinone8) | Menaquinone 8 + Succinate => Fumarate + Menaquinol 8 | cytoplasm | - | 1122993.3.1008_25_32.peg | -
fumarate reductase | 2-Demethylmenaquinol 8 + Fumarate => 2-Demethylmenaquinone 8 + Succinate | cytoplasm | 1.3.99.1 | 1122993.3.1005_23.peg or 1122993.3.1007_22.peg or 1122993.3.1008_25_32.peg | -
succinate dehydrogenase | FAD + Succinate <=> FADH2 + Fumarate | cytoplasm | 1.3.5.2 | - | -
fumarate reductase | Fumarate + Ubiquinol-8 => Ubiquinone-8 + Succinate | cytoplasm | 1.3.99.1 | - | -
succinate dehydrogenase (irreversible) | Ubiquinone-8 + Succinate => Fumarate + Ubiquinol-8 | cytoplasm | 1.3.5.2 | 1122993.3.1008_25_32.peg | -
Fumarase | Fumarate + H2O <=> L-malate | cytoplasm | 4.2.1.2 | 1122993.3.1509_35.peg | -
succinyl-CoA synthetase (ADP-forming) | ATP + CoA + Succinate <=> ADP + phosphate + Succinyl-CoA | cytoplasm | 6.2.1.5 | 1122993.3.2111_20.peg or 1122993.3.2112_21.peg | -
2-oxoglutarate synthase (rev) | CO2 + Reduced ferredoxin + Succinyl-CoA <=> 2-Oxoglutarate + CoA + Oxidized ferredoxin + H+ | cytoplasm | 1.2.7.3 | 1122993.3.2033_16.peg or 1122993.3.2034_14.peg or 1122993.3.2035_15.peg or 1122993.3.2036_17.peg or 1122993.3.972_14.peg or 1122993.3.973_15.peg | -

Subsystem: Citric acid cycle